One subsystem of Path2Models BMID000000140236, a genome-scale metabolic model of Azospira oryzae (strain ATCC BAA-33 / DSM 13638 / PS): 41 reactions and 50 genes.
The model assigns no subsystems; reactions are grouped by the KEGG pathway of their KEGG reaction, so a group may be only a fragment of its pathway. Arrows are two-way because the pipeline did not curate directions.

1. 2-(Nomega-L-arginino)succinate arginine-lyase (fumarate-forming), EC 4.3.2.1
   L-argininium(1+) + fumarate(2-) <-> (N(omega)-L-arginino)succinate(1-)  (intracellular)
   Genes: Dsui_0111 or MetaCyc_GHAS_111_MONOMER

2. L-Citrulline:L-aspartate ligase (AMP-forming), EC 6.3.4.5
   H(+) + diphosphate(3-) + AMP + (N(omega)-L-arginino)succinate(1-) <-> L-citrulline zwitterion + ATP + L-aspartate(1-)  (intracellular)
   Genes: Dsui_3248 or MetaCyc_GHAS_3247_MONOMER

3. Carbamoyl-phosphate:L-ornithine carbamoyltransferase, EC 2.1.3.3
   H(+) + L-citrulline zwitterion + phosphate <-> L-ornithinium(1+) + carbamoyl phosphate(2-)  (intracellular)
   Genes: MetaCyc_GHAS_3248_MONOMER

4. L-Arginine amidinohydrolase, EC 3.5.3.1
   H2O + L-argininium(1+) <-> L-ornithinium(1+) + urea  (intracellular)
   Genes: Dsui_0671

5. N2-Acetyl-L-ornithine:L-glutamate N-acetyltransferase, EC 2.3.1.35
   L-ornithinium(1+) + N-acetyl-L-glutamate(2-) <-> N(2)-acetyl-L-ornithine zwitterion + L-glutamate  (intracellular)
   Genes: Dsui_0226 or MetaCyc_GHAS_226_MONOMER

6. N2-Acetyl-L-ornithine:2-oxoglutarate aminotransferase, EC 2.6.1.11
   2-oxoglutarate + N(2)-acetyl-L-ornithine zwitterion <-> 2-acetamido-5-oxopentanoate + L-glutamate  (intracellular)
   Genes: Dsui_0023 or Dsui_3250 or MetaCyc_GHAS_23_MONOMER or MetaCyc_GHAS_3249_MONOMER

7. N-acetyl-L-glutamate-5-semialdehyde:NADP+ 5-oxidoreductase (phosphrylating), EC 1.2.1.38
   H(+) + N-acetyl-L-gamma-glutamyl phosphate(3-) + NADPH <-> 2-acetamido-5-oxopentanoate + NADP(+) + phosphate  (intracellular)
   Genes: Dsui_0782 or MetaCyc_GHAS_782_MONOMER

8. L-Glutamate:NADP+ oxidoreductase (deaminating), EC 1.4.1.13, 1.4.1.2, 1.4.1.3, 1.4.1.4
   H2O + NADP(+) + L-glutamate <-> H(+) + NH4(+) + 2-oxoglutarate + NADPH  (intracellular)
   Genes: Dsui_3211 or Dsui_1096 or Dsui_1097 or MetaCyc_GHAS_1096_MONOMER or MetaCyc_GHAS_1097_MONOMER or MetaCyc_GHAS_2899_MONOMER or MetaCyc_GHAS_3210_MONOMER

9. L-glutamate:NAD+ oxidoreductase (deaminating), EC 1.4.1.2, 1.4.1.3, 1.4.1.4
   H2O + NAD(+) + L-glutamate <-> H(+) + NADH(2-) + NH4(+) + 2-oxoglutarate  (intracellular)
   Genes: Dsui_3211 or Dsui_1096 or Dsui_1097 or MetaCyc_GHAS_3210_MONOMER

10. L-erythro-4-hydroxyglutamate:2-oxoglutarate aminotransferase, EC 2.6.1.1, 2.6.1.23
   2-oxoglutarate + 4-hydroxy-L-glutamate(1-) <-> L-glutamate + D-4-hydroxy-2-oxoglutarate  (intracellular)
   Genes: Dsui_0900

11. D-Aspartate:2-oxoglutarate aminotransferase, EC 2.6.1.21
   4-hydroxy-L-glutamate(1-) + oxaloacetate <-> D-4-hydroxy-2-oxoglutarate + D-aspartate(1-)  (intracellular)
   Genes: Dsui_0900

12. L-Glutamate:ammonia ligase (ADP-forming), EC 6.3.1.2
   H(+) + L-glutamine zwitterion + ADP + phosphate <-> NH4(+) + ATP + L-glutamate  (intracellular)
   Genes: Dsui_1048 or MetaCyc_GHAS_1048_MONOMER or MetaCyc_GHAS_3403_MONOMER

13. acetyl-CoA:L-glutamate N-acetyltransferase, EC 2.1.4.1, 2.3.1.1
   H(+) + CoA + N-acetyl-L-glutamate(2-) <-> acetyl-CoA(4-) + L-glutamate  (intracellular)
   Genes: Dsui_0226 or Dsui_1570 or Dsui_1847 or MetaCyc_GHAS_226_MONOMER or MetaCyc_GHAS_1570_MONOMER

14. ATP:L-glutamate 5-phosphotransferase, EC 2.7.2.11
   ATP + L-glutamate <-> L-gamma-glutamyl phosphate(2-) + ADP  (intracellular)
   Genes: Dsui_0166 or MetaCyc_GHAS_166_MONOMER

15. L-glutamate-5-semialdehyde:NADP+ 5-oxidoreductase (phosphorylating), EC 1.2.1.41
   H(+) + L-gamma-glutamyl phosphate(2-) + NADPH <-> L-glutamic 5-semialdehyde zwitterion + NADP(+) + phosphate  (intracellular)
   Genes: Dsui_1220 or MetaCyc_GHAS_1220_MONOMER

16. R03314
   H(+) + H2O + (S)-1-pyrroline-5-carboxylate <-> L-glutamic 5-semialdehyde zwitterion  (intracellular)

17. L-Proline:NADP+ 5-oxidoreductase, EC 1.5.1.2
   2 H(+) + (S)-1-pyrroline-5-carboxylate + NADPH <-> L-proline + NADP(+)  (intracellular)
   Genes: Dsui_0602 or MetaCyc_GHAS_602_MONOMER

18. trans-4-Hydroxy-L-proline:NADP+ 5-oxidoreductase, EC 1.5.1.12, 1.5.1.2
   H(+) + H(+) + NADPH + 1-pyrroline-3-hydroxy-5-carboxylate <-> NADP(+) + trans-4-hydroxy-L-proline zwitterion  (intracellular)
   Genes: Dsui_0602

19. trans-4-Hydroxy-L-proline:NAD+ 5-oxidoreductase, EC 1.5.1.12, 1.5.1.2
   H(+) + H(+) + NADH(2-) + 1-pyrroline-3-hydroxy-5-carboxylate <-> NAD(+) + trans-4-hydroxy-L-proline zwitterion  (intracellular)
   Genes: Dsui_0602

20. trans-4-Hydroxy-L-proline:(acceptor) oxidoreductase, EC 1.5.-.-, 1.5.1.12, 1.5.99.8
   H(+) + FADH2 + 1-pyrroline-3-hydroxy-5-carboxylate <-> trans-4-hydroxy-L-proline zwitterion + FAD  (intracellular)
   Genes: Dsui_0602

21. L-Proline:NAD+ 5-oxidoreductase, EC 1.5.1.2, 1.5.99.8
   H(+) + H(+) + NADH(2-) + (S)-1-pyrroline-5-carboxylate <-> L-proline + NAD(+)  (intracellular)
   Genes: Dsui_0602

22. 4-aminobutanal:NAD+ 1-oxidoreductase, EC 1.2.1.-, 1.2.1.19, 1.2.1.3
   H2O + 4-ammoniobutanal + NAD(+) <-> 2 H(+) + NADH(2-) + 4-aminobutanoate  (intracellular)
   Genes: Dsui_1464

23. 4-Aminobutyraldehyde:NAD+ oxidoreductase, EC 1.2.1.3
   H2O + 4-ammoniobutanal + NADP(+) <-> 2 H(+) + 4-aminobutanoate + NADPH  (intracellular)
   Genes: Dsui_1464

24. N4-Acetylaminobutanal:NAD+ oxidoreductase, EC 1.2.1.3
   2 H(+) + NADH(2-) + 4-acetamidobutanoate <-> 4-acetamidobutanal + H2O + NAD(+)  (intracellular)
   Genes: Dsui_1464 or MetaCyc_GHAS_105_MONOMER or MetaCyc_GHAS_125_MONOMER or MetaCyc_GHAS_1464_MONOMER

25. N-succinyl-L-glutamate 5-semialdehyde:NAD+ oxidoreductase, EC 1.2.1.71
   2 H(+) + NADH(2-) + N-(3-carboxylatopropanoyl)-L-glutamate(3-) <-> N-succinyl-L-glutamic 5-semialdehyde(2-) + H2O + NAD(+)  (intracellular)
   Genes: MetaCyc_GHAS_437_MONOMER

26. N2-succinyl-L-ornithine:2-oxoglutarate 5-aminotransferase, EC 2.6.1.81
   N(2)-succinyl-L-ornithinate(1-) + 2-oxoglutarate <-> N-succinyl-L-glutamic 5-semialdehyde(2-) + L-glutamate  (intracellular)
   Genes: MetaCyc_GHAS_23_MONOMER or MetaCyc_GHAS_3249_MONOMER

27. L-Glutamine amidohydrolase, EC 1.4.1.13, 1.4.7.1, 3.5.1.2, 3.5.1.38, 4.3.3.6, 6.3.5.4, 6.3.5.5
   H2O + L-glutamine zwitterion <-> NH4(+) + L-glutamate  (intracellular)
   Genes: Dsui_1048 or MetaCyc_GHAS_1096_MONOMER or MetaCyc_GHAS_1097_MONOMER or MetaCyc_GHAS_2899_MONOMER or MetaCyc_GHAS_3063_MONOMER or MetaCyc_GHAS_3064_MONOMER

28. N-succinyl-L-glutamate amidohydrolase, EC 3.5.1.96
   succinate(2-) + L-glutamate <-> N-(3-carboxylatopropanoyl)-L-glutamate(3-) + H2O  (intracellular)

29. L-ornithine ammonia-lyase (cyclizing; L-proline-forming), EC 4.3.1.12
   L-ornithinium(1+) <-> L-proline + NH4(+)  (intracellular)
   Genes: Dsui_1448

30. ATP:carbamate phosphotransferase, EC 2.7.2.2
   2 H(+) + carbamoyl phosphate(2-) + ADP <-> CO(2) + NH4(+) + ATP  (intracellular)

31. L-arginine carboxy-lyase (agmatine-forming), EC 4.1.1.19
   H(+) + L-argininium(1+) <-> CO(2) + agmatinium(2+)  (intracellular)
   Genes: Dsui_1245 or MetaCyc_GHAS_1245_MONOMER

32. Carbon-dioxide:ammonia ligase (ADP-forming,carbamate-phosphorylating), EC 6.3.4.16
   3 H(+) + carbamoyl phosphate(2-) + 2 ADP + phosphate <-> CO(2) + NH4(+) + H2O + 2 ATP  (intracellular)
   Genes: MetaCyc_GHAS_3063_MONOMER or MetaCyc_GHAS_3064_MONOMER

33. N2-succinyl-L-arginine iminohydrolase (decarboxylating), EC 2.6.1.69, 3.5.3.23
   2 H(+) + N(2)-(3-carboxylatopropionyl)-L-arginine(1-) + 2 H2O <-> N(2)-succinyl-L-ornithinate(1-) + CO(2) + 2 NH4(+)  (intracellular)

34. L-ornithine carboxy-lyase (putrescine-forming), EC 4.1.1.17
   H(+) + L-ornithinium(1+) <-> putrescine + CO(2)  (intracellular)
   Genes: MetaCyc_GHAS_1245_MONOMER

35. S-adenosyl-L-methionine carboxy-lyase [(5-deoxy-5-adenosyl)(3-aminopropyl)methylsulfonium-forming], EC 4.1.1.50
   H(+) + S-adenosyl-L-methionine <-> CO(2) + S-adenosylmethioninaminium  (intracellular)

36. S-adenosylmethioninamine:putrescine 3-aminopropyltransferase, EC 2.5.1.16
   H(+) + spermidine(3+) + 5'-S-methyl-5'-thioadenosine <-> putrescine + S-adenosylmethioninaminium  (intracellular)
   Genes: Dsui_2757 or MetaCyc_GHAS_1838_MONOMER or MetaCyc_GHAS_2756_MONOMER

37. S-adenosylmethioninamine:spermidine 3-aminopropyltransferase, EC 2.5.1.16, 2.5.1.22
   H(+) + 5'-S-methyl-5'-thioadenosine + spermine(4+) <-> spermidine(3+) + S-adenosylmethioninaminium  (intracellular)
   Genes: Dsui_2757

38. L-Arginine:oxygen 2-oxidoreductase (decarboxylating), EC 1.13.12.1
   dioxygen + L-argininium(1+) <-> CO(2) + H2O + 4-guanidiniumylbutanamide(1+)  (intracellular)
   Genes: MetaCyc_GHAS_1245_MONOMER

39. L-proline:(acceptor) oxidoreductase, EC 1.5.99.8
   H(+) + AH2 + (S)-1-pyrroline-5-carboxylate <-> L-proline + an oxidized electron acceptor  (intracellular)
   Genes: Dsui_0602

40. N2-Acetyl-L-ornithine amidohydrolase, EC 3.5.1.14, 3.5.1.16
   H2O + N(2)-acetyl-L-ornithine zwitterion <-> L-ornithinium(1+) + acetate  (intracellular)
   Genes: Dsui_0226 or MetaCyc_GHAS_365_MONOMER

41. ATP:N-acetyl-L-glutamate 5-phosphotransferase, EC 2.7.2.8
   ATP + N-acetyl-L-glutamate(2-) <-> N-acetyl-L-gamma-glutamyl phosphate(3-) + ADP  (intracellular)
   Genes: Dsui_1309 or MetaCyc_GHAS_1309_MONOMER

Genes: Dsui_3248, MetaCyc_GHAS_3247_MONOMER, Dsui_0111, MetaCyc_GHAS_111_MONOMER, Dsui_3211, Dsui_1096, Dsui_1097, MetaCyc_GHAS_1096_MONOMER, MetaCyc_GHAS_1097_MONOMER, MetaCyc_GHAS_2899_MONOMER, MetaCyc_GHAS_3210_MONOMER, Dsui_1048, MetaCyc_GHAS_1048_MONOMER, MetaCyc_GHAS_3403_MONOMER, Dsui_2757, MetaCyc_GHAS_1838_MONOMER, MetaCyc_GHAS_2756_MONOMER, Dsui_0671, Dsui_0226, Dsui_1570, Dsui_1847, MetaCyc_GHAS_226_MONOMER, MetaCyc_GHAS_1570_MONOMER, Dsui_1309, MetaCyc_GHAS_1309_MONOMER, Dsui_0782, MetaCyc_GHAS_782_MONOMER, Dsui_0023, Dsui_3250, MetaCyc_GHAS_23_MONOMER, MetaCyc_GHAS_3249_MONOMER, Dsui_0602, MetaCyc_GHAS_602_MONOMER, Dsui_0900, Dsui_1245, MetaCyc_GHAS_1245_MONOMER, Dsui_0166, MetaCyc_GHAS_166_MONOMER, Dsui_1220, MetaCyc_GHAS_1220_MONOMER, Dsui_1464, MetaCyc_GHAS_105_MONOMER, MetaCyc_GHAS_125_MONOMER, MetaCyc_GHAS_1464_MONOMER, Dsui_1448, MetaCyc_GHAS_3063_MONOMER, MetaCyc_GHAS_3064_MONOMER, MetaCyc_GHAS_365_MONOMER, MetaCyc_GHAS_3248_MONOMER, MetaCyc_GHAS_437_MONOMER

Subsystem: Arginine and proline metabolism